One subsystem of AGORA2 Streptococcus pneumoniae GA07643, a genome-scale metabolic model of Streptococcus pneumoniae GA07643, version 2.01: 20 reactions and 9 genes.

reaction | equation | compartment | EC | gene rule | PMID
Amylomaltase (maltotriose) | Maltose + maltotriose → D-glucose + Maltotetraose | cytosol | 2.4.1.25 | SPAR14_RS13370 | -
beta-glucosidase (methyl-alpha-D-glucoside) | Water + alpha-Methyl-D-glucoside ⇌ D-glucose + methanol | cytosol | 3.2.1.21 | SPAR14_RS04350 or SPAR14_RS12845 | -
beta-glucosidase | Water + beta-Methylglucoside ⇌ D-glucose + methanol | cytosol | 3.2.1.21 | SPAR14_RS12845 or SPAR14_RS04350 | -
Amylomaltase (maltotetraose) | Maltose + Maltotetraose → D-glucose + maltopentaose | cytosol | 2.4.1.25 | SPAR14_RS13370 | -
Amylomaltase (maltopentaose) | Maltose + maltopentaose → D-glucose + Maltohexaose | cytosol | 2.4.1.25 | SPAR14_RS13370 | -
Amylomaltase (maltohexaose) | Maltose + Maltohexaose → D-glucose + maltoheptaose | cytosol | 2.4.1.25 | SPAR14_RS13370 | -
Maltodextrin phosphorylase (maltoheptaose) | maltoheptaose + hydrogenphosphate ⇌ D-Glucose 1-phosphate + Maltohexaose | cytosol | 2.4.1.1 | SPAR14_RS13365 | -
Maltodextrin phosphorylase (maltopentaose) | maltopentaose + hydrogenphosphate ⇌ D-Glucose 1-phosphate + Maltotetraose | cytosol | 2.4.1.1 | SPAR14_RS13365 | -
Maltodextrin phosphorylase (maltohexaose) | Maltohexaose + hydrogenphosphate ⇌ D-Glucose 1-phosphate + maltopentaose | cytosol | 2.4.1.1 | SPAR14_RS13365 | -
Alpha-Amylase, Extracellular (Glygn2 -> Glygn4) | glycogen, structure 2 (glycogenin-1,6-{7[1,4-Glc], 4[1,4-Glc]}) + 8 Water → 8 D-glucose + glycogen, structure 4 (glycogenin-1,6-{2[1,4-Glc], [1,4-Glc]}) | extracellular space | - | - | -
Oligo-1, 6-Glucosidase (Glygn4 -> Glygn5), Extracellular | glycogen, structure 4 (glycogenin-1,6-{2[1,4-Glc], [1,4-Glc]}) + Water → D-glucose + glycogen, structure 5 (glycogenin-2[1,4-Glc]) | extracellular space | - | - | -
Glucoamylase, Extracellular (Glygn5 -> Malt) | glycogen, structure 5 (glycogenin-2[1,4-Glc]) + Water → Tyr-194 of apo-glycogenin protein (primer for glycogen synthesis) + Maltose | extracellular space | - | - | -
1,4-beta-D-Glucan glucohydrolase | cellobiose + Water → 2 D-glucose | cytosol | 3.2.1.21 | SPAR14_RS04350 or SPAR14_RS12845 | -
beta-fructofuranosidase | Water + Sucrose 6-phosphate → D-Fructose + D-Glucose 6-phosphate | cytosol | 3.2.1.26 | - | -
glycogen synthase (ADPGlc) | ADP alpha-D-glucoside(2-) → ADP + Glycogen + proton | cytosol | 2.4.1.21 | SPAR14_RS08400 | -
glycogen phosphorylase | Glycogen + hydrogenphosphate → D-Glucose 1-phosphate | cytosol | - | SPAR14_RS13365 | -
Alpha-Glucosidase | Water + Maltose → 2 D-glucose | cytosol | 3.2.1.20 | SPAR14_RS04560 | -
maltose-6-phosphate hydrolase | Water + Maltose 6-phosphate → D-Glucose 6-phosphate + D-glucose | cytosol | 3.2.1.122 | - | -
maltose O-acetyltransferase | Acetyl-CoA + Maltose ⇌ Acetyl-maltose + Coenzyme A | cytosol | 2.3.1.79 | SPAR14_RS03555 or SPAR14_RS11430 | -
trehalose-6-phosphate hydrolase | Water + alpha,alpha-Trehalose 6-phosphate → D-Glucose 6-phosphate + D-glucose | cytosol | 3.2.1.93 | SPAR14_RS11995 | -

Subsystem: Starch and sucrose metabolism